EMBL GEMs Neorickettsia sennetsu str Miyayama, a genome-scale metabolic model of Neorickettsia sennetsu str Miyayama: subsystems with one or two reactions
The model file names no subsystems; reactions are grouped by the subsystem or pathway that their identifiers have in BiGG, VMH, KEGG or MetaCyc, so a group may be only a fragment of its pathway.

Aromatic Compounds Degradation, B Ketoadipate pathway
- Succinyl-CoA + 3-Oxoadipate => 3-Oxoadipyl-CoA + Succinate in the cytosol. 3-oxoadipate CoA-transferase (EC 2.8.3.6), no gene assigned.

Benzoate degradation
- CoA + 3-Oxoadipyl-CoA => Acetyl-CoA + Succinyl-CoA in the cytosol. 3-oxoadipyl-CoA thiolase (EC 2.3.1.174), no gene assigned.

Tyrosine metabolism
- 5-Carboxymethyl-2-hydroxymuconate => 5-Carboxy-2-oxohept-3-enedioate in the cytosol. 5 carboxymethyl 2 hydroxymuconate delta isomerase (EC 5.3.3.10), no gene assigned.

Vitamins and Cofactor Biosynthesis
- CoA + H2O => 2 H+ + Pantetheine 4'-phosphate + Adenosine 3',5'-bisphosphate in the cytosol. Acyl Carrier Protein Synthase (EC 3.6.1.-), encoded by WP_011452332.1.
- 2-C-methyl-D-erythritol 2,4-cyclodiphosphate + H+ + Ferredoxin (reduced form 4:2) => 1-hydroxy-2-methyl-2-(E)-butenyl 4-diphosphate + H2O + Ferredoxin (oxidized form 4:2) in the cytosol. 2C-methyl-D-erythritol 2,4 cyclodiphosphate dehydratase, encoded by WP_011452180.1.

Nucleotides and nucleic acids
- ATP + Deoxycytidine => ADP + DCMP + H+ in the cytosol. Deoxycytidine kinase (EC 2.7.1.145, 2.7.1.213, 2.7.1.74), no gene assigned.
- ATP + 2-(Formamido)-N1-(5-phospho-D-ribosyl)acetamidine => ADP + 5-amino-1-(5-phospho-D-ribosyl)imidazole + H+ + Phosphate in the cytosol. Phosphoribosylaminoimidazole synthetase (EC 6.3.3.1), encoded by WP_011451440.1.

Nucleotides
- DAMP + DATP <=> 2 DADP in the cytosol. Adenylate kinase (d form), encoded by WP_011451683.1.
- CTP + DCMP <=> CDP + DCDP in the cytosol. Adenylate kinase, no gene assigned.

Purine metabolism (De novo)
- 5-amino-1-(5-phospho-D-ribosyl)imidazole + ATP + CO2 + H2O => 5-amino-1-(5-phospho-D-ribosyl)imidazole-4-carboxylate + ADP + 2 H+ + Phosphate in the cytosol. Phosphoribosylaminoimidazole carboxylase  ATP dependent, encoded by WP_011451635.1 and WP_011452335.1.

IMP Biosynthesis
- 5-amino-1-(5-phospho-D-ribosyl)imidazole + CO2 <=> 5-amino-1-(5-phospho-D-ribosyl)imidazole-4-carboxylate + H+ in the cytosol. Phosphoribosylaminoimidazole carboxylase (EC 4.1.1.21), no gene assigned.

Ubiquinone Biosynthesis
- 2-Demethylmenaquinone 8 + S-Adenosyl-L-methionine + H+ => S-Adenosyl-L-homocysteine + Menaquinol 8 in the cytosol. S-adenosylmethione:2-demthylmenaquinone methyltransferase (menaquinone 8), no gene assigned.

Threonine and Lysine Metabolism
- L-Aspartate 4-semialdehyde + NADP+ + Phosphate <=> 4-Phospho-L-aspartate + H+ + NADPH in the cytosol. Aspartate-semialdehyde dehydrogenase (EC 1.2.1.11), encoded by WP_011451659.1.

Purine metabolism
- ATP + Deoxyadenosine => ADP + DAMP + H+ in the cytosol. Deoxyadenosine kinase (EC 2.7.1.76), no gene assigned.
- ATP + IDP => ADP + ITP in the cytosol. Nucleoside diphosphate kinase  ATPIDP (EC 2.7.4.6), no gene assigned.

Pyrimidine metabolism
- CTP + H+ + H2O => Ammonium + UTP in the cytosol. DCTP deaminase (EC 3.5.4.13), encoded by WP_011452334.1.
- DUMP + H+ + 5,10-Methylenetetrahydrofolate + NADPH => DTMP + NADP+ + 5,6,7,8-Tetrahydrofolate in the cytosol. Thymidylate synthase (FAD dependent) (EC 2.1.1.148), encoded by WP_011451566.1.

Folate biosynthesis
- Dihydroneopterin => Glycolaldehyde + 2 Amino 4 hydroxy 6 hydroxymethyl 7 8 dihydropteridine in the cytosol. Dihydroneopterin aldolase, encoded by WP_011451876.1.
- 4-Aminobenzoate + 2 Amino 4 hydroxy 6 hydroxymethyl 7 8 dihydropteridine => Dihydropteroate + H2O in the cytosol. Dihydropteroate synthase, encoded by WP_049821601.1.

Riboflavin metabolism
- GTP + 3 H2O => Formate + 2 H+ + Diphosphate + 2 5 Diamino 6 hydroxy 4 5 phosphoribosylamino pyrimidine in the cytosol. GTP cyclohydrolase II, encoded by WP_011452033.1 or WP_011452127.1.
- H+ + H2O + 2 5 Diamino 6 hydroxy 4 5 phosphoribosylamino pyrimidine => 5-Amino-6-(5'-phosphoribosylamino)uracil + Ammonium in the cytosol. Diaminohydroxyphosphoribosylaminopyrimidine deaminase, encoded by WP_011451889.1.

Fatty Acid Metabolism
- ATP + 9 CoA + 7 FAD + 8 H2O + 8 NAD+ + Octadecenoate (n-C18:1) => 9 Acetyl-CoA + AMP + 7 FADH2 + 8 H+ + 8 NADH + Diphosphate in the cytosol. FAO10, no gene assigned.
- ATP + 9 CoA + 8 FAD + 8 H2O + 8 NAD+ + Octadecanoate (n-C18:0) => 9 Acetyl-CoA + AMP + 8 FADH2 + 8 H+ + 8 NADH + Diphosphate in the cytosol. Fatty acid oxidation (octadecanoate), no gene assigned.

Glycine, serine and threonine metabolism
- Glycine + H+ + Lipoylprotein => CO2 + S Aminomethyldihydrolipoylprotein in the cytosol. Glycine-cleavage complex (EC 1.4.4.2), no gene assigned.

One carbon pool by folate
- 5,6,7,8-Tetrahydrofolate + S Aminomethyldihydrolipoylprotein => 5,10-Methylenetetrahydrofolate + Ammonium + Dihydrolipolprotein in the cytosol. Glycine cleavage complex (EC 2.1.2.10), no gene assigned.

Glutathione metabolism
- Reduced glutathione + H2O => Cys-Gly + L-Glutamate in the cytosol. Glutathione hydralase (periplasmic) (EC 3.4.19, 3.4.19.13), no gene assigned.

Butanoate metabolism
- CO2 + H2O <=> H+ + Bicarbonate in the cytosol. HCO3 equilibration reaction (EC 4.2.1.1), spontaneous (no gene).

Citrate cycle (TCA cycle)
- Isocitrate + NAD+ <=> 2-Oxoglutarate + CO2 + NADH in the cytosol. Isocitrate dehydrogenase (NAD) (EC 1.1.1.41), encoded by WP_011451573.1.

ICIT transport
- H+ [extracellular space] + Isocitrate [extracellular space] <=> H+ [cytosol] + Isocitrate [cytosol]. Isocitrate transport inout via proton symport, no gene assigned.

Channel-type facilitator
- Potassium [cytosol] + H+ [extracellular space] => H+ [cytosol] + Potassium [extracellular space]. Potassium transport out via proton antiport, encoded by WP_011452088.1 or WP_041917450.1 or WP_041917451.1.

ATP-driven transport
- ATP [cytosol] + H2O [cytosol] + L-Lysine [extracellular space] => ADP [cytosol] + H+ [cytosol] + L-Lysine [cytosol] + Phosphate [cytosol]. L-lysine transport via ABC system (EC 3.6.3.21), no gene assigned.
- ATP [cytosol] + H2O [cytosol] + L-Threonine [extracellular space] => ADP [cytosol] + H+ [cytosol] + Phosphate [cytosol] + L-Threonine [cytosol]. L-threonine transport via ABC system, no gene assigned.

Carbohydrates and related molecules
- 2-Methylcitrate <=> Methylisocitrate in the cytosol. Methyl cis aconitase, no gene assigned.

Polyprenyl Metabolism
- 2-C-methyl-D-erythritol 2,4-cyclodiphosphate + H+ => 1-hydroxy-2-methyl-2-(E)-butenyl 4-diphosphate + H2O in the cytosol. 2C-methyl-D-erythritol 2,4 cyclodiphosphate dehydratase, encoded by WP_011452180.1.

NAD Metabolism
- ATP + Deamino-NAD+ + L-Glutamine + H2O => AMP + L-Glutamate + H+ + NAD+ + Diphosphate in the cytosol. Nicotinate-mononucleotide adenylyltransferase (EC 6.3.5.1), encoded by WP_011451503.1.

Biomass and maintenance functions
- ATP + H2O => ADP + H+ + Phosphate in the cytosol. Nucleoside-triphosphatase (ATP) (EC 3.6.4.9), encoded by WP_011451428.1 or WP_011451815.1.
- ATP + H2O => ADP + H+ + Phosphate in the cytosol. ATP maintenance requirement (EC 3.6.1.15, 3.6.1.3, 3.6.1.5), spontaneous (no gene).

Nitrite metabolism
- Nitrate + Reduced thioredoxin => H2O + Nitrite + Oxidized thioredoxin in the cytosol. NTRARz, encoded by WP_011451947.1.

Amino Acid Metabolism
- L-Glutamate 5-semialdehyde + H2O + NAD+ => L-Glutamate + 2 H+ + NADH in the cytosol. PUTA3 (EC 1.2.1.88), no gene assigned.
- N2-Acetyl-L-ornithine + L-Glutamate <=> N-Acetyl-L-glutamate + Ornithine in the cytosol. Ornithine transacetylase (EC 2.3.1.35), no gene assigned.

Propanoate metabolism
- ATP + Bicarbonate + Propanoyl-CoA => ADP + H+ + (S)-Methylmalonyl-CoA + Phosphate in the cytosol. Propionyl-CoA carboxylase (EC 6.4.1.3), encoded by WP_049821611.1.

Central Metabolism
- ATP + Phosphate + Pyruvate => AMP + H+ + Phosphoenolpyruvate + Diphosphate in the cytosol. Pyruvate,phosphate dikinase. (EC 2.7.9.1), encoded by WP_011451764.1.

Histidine metabolism
- ATP + Alpha-D-Ribose 5-phosphate <=> AMP + H+ + 5-Phospho-alpha-D-ribose 1-diphosphate in the cytosol. Phosphoribosylpyrophosphate synthetase (EC 2.7.6.1), encoded by WP_011452194.1.

Pyruvate metabolism
- H+ + Pyruvate => Acetaldehyde + CO2 in the cytosol. Pyruvate decarboxylase (EC 4.1.1.1), no gene assigned.
- Acetate + Succinyl-CoA <=> Acetyl-CoA + Succinate in the cytosol. Succinyl-CoA:acetate CoA transferase (EC 2.8.3.18), no gene assigned.

Pentose and glucuronate interconversions
- ATP + D-Ribulose => ADP + H+ + D-Ribulose 5-phosphate in the cytosol. RBK Dr (EC 2.7.1.16, 2.7.1.47), no gene assigned.

Oxidoreduction of electron transfer metabolites
- H+ + NADPH + Succinyl-CoA <=> CoA + NADP+ + Succinic semialdehyde in the cytosol. Succinyl-coA reductase (NADPH) (EC 1.2.1.76), no gene assigned.

Sulfur metabolism
- 5 H+ + 3 NADPH + Sulfite => 3 H2O + Hydrogen sulfide + 3 NADP+ in the cytosol. Sulfite reductase (NADPH2) (EC 1.8.1.2), no gene assigned.

Cofactor and Prosthetic Group Metabolism
- Hydrogen peroxide + Reduced thioredoxin => 2 H2O + Oxidized thioredoxin in the cytosol. Hydrogen peroxide reductase (thioredoxin) (EC 1.11.1.16), encoded by WP_011452105.1 and WP_011452266.1.

Glycine, serine, alanine, and threonine metabolism
- L-Threonine => Acetaldehyde + Glycine in the cytosol. Threonine aldolase (EC 4.1.2.5), encoded by WP_011451619.1.

Oxidative Phosphorylation
- H+ + NADPH + Oxidized thioredoxin => NADP+ + Reduced thioredoxin in the cytosol. Thioredoxin reductase (NADPH) (EC 1.8.1.9), encoded by WP_011451627.1 or WP_011451946.1 or WP_011452160.1 or (WP_011451946.1 and WP_011452266.1).